Pyruvate metabolism in Mycoplasma agalactiae
Subsystem of Path2Models BMID000000141788, a genome-scale metabolic model of Mycoplasma agalactiae. It holds 20 reactions and 19 genes.
The model assigns no subsystems; reactions are grouped by the KEGG pathway of their KEGG reaction, so a group may be only a fragment of its pathway. Arrows are two-way because the pipeline did not curate directions.

1. acetyl-CoA:phosphate acetyltransferase, EC 2.3.1.8
   CoA + acetyl phosphate(2-) ⇌ acetyl-CoA(4-) + phosphate  (intracellular)
   Genes: MAGa1430 or MAGa5390 or MetaCyc_GC0J_144_MONOMER
   KEGG R00230

2. acetyl-CoA:enzyme N6-(dihydrolipoyl)lysine S-acetyltransferase, EC 2.3.1.12
   dihydrolipoylprotein + acetyl-CoA(4-) ⇌ CoA + [Dihydrolipoyllysine-residue acetyltransferase] S-acetyldihydrolipoyllysine  (intracellular)
   Genes: MAGa1030 or MAGa1000 or MAGa1010 or MAGa1040
   KEGG R02569

3. R03270, EC 1.2.4.1
   H(+) + [Dihydrolipoyllysine-residue acetyltransferase] S-acetyldihydrolipoyllysine + Thiamine diphosphate ⇌ 2-Hydroxyethyl-ThPP + Enzyme N6-(lipoyl)lysine  (intracellular)
   Genes: MAGa1000 or MAGa1010 or MAGa1030 or MAGa1040
   KEGG R03270

4. pyruvate:thiamin diphosphate acetaldehydetransferase (decarboxylating), EC 1.2.4.1, 2.2.1.6, 4.1.1.1
   H(+) + H(+) + pyruvate + Thiamine diphosphate ⇌ CO(2) + 2-Hydroxyethyl-ThPP  (intracellular)
   Genes: MAGa1000 or MAGa1010 or MAGa1030 or MAGa1040 or MetaCyc_GC0J_100_MONOMER or MetaCyc_GC0J_101_MONOMER
   KEGG R00014

5. pyruvate:ferredoxin 2-oxidoreductase (CoA-acetylating), EC 1.2.7.-, 1.2.7.1
   H(+) + CO(2) + reduced ferredoxin + acetyl-CoA(4-) ⇌ CoA + oxidized ferredoxin + pyruvate  (intracellular)
   Genes: MAGa1000 or MAGa1010 or MAGa1030 or MAGa1040
   KEGG R01196

6. (S)-Lactate:NAD+ oxidoreductase, EC 1.1.1.27
   H(+) + NADH(2-) + pyruvate ⇌ (S)-lactate + NAD(+)  (intracellular)
   Genes: MAGa5370 or MetaCyc_GC0J_538_MONOMER
   KEGG R00703

7. (S)-Lactate:ferricytochrome-c 2-oxidoreductase, EC 1.1.2.3
   2 H(+) + pyruvate + 2 ferrocytochrome c ⇌ (S)-lactate + 2 ferricytochrome c  (intracellular)
   Genes: MAGa5370
   KEGG R00196

8. (S)-Lactate:oxaloacetate oxidoreductase, EC 1.1.99.7
   pyruvate + (S)-malate ⇌ (S)-lactate + oxaloacetate  (intracellular)
   Genes: MAGa5370
   KEGG R01447

9. (S)-lactaldehyde:NAD+ oxidoreductase, EC 1.2.1.-, 1.2.1.21, 1.2.1.22
   H2O + (S)-lactaldehyde + NAD(+) ⇌ 2 H(+) + NADH(2-) + (S)-lactate  (intracellular)
   KEGG R01446

10. enzyme N6-(dihydrolipoyl)lysine:NAD+ oxidoreductase, EC 1.8.1.4
   H(+) + NADH(2-) + Enzyme N6-(lipoyl)lysine ⇌ dihydrolipoylprotein + NAD(+)  (intracellular)
   Genes: MAGa1040 or MAGa1000 or MAGa1010 or MAGa1030
   KEGG R07618

11. (R)-Lactate:NAD+ oxidoreductase, EC 1.1.1.28
   H(+) + NADH(2-) + pyruvate ⇌ (R)-lactate + NAD(+)  (intracellular)
   Genes: MAGa1530 or MetaCyc_GC0J_154_MONOMER
   KEGG R00704

12. (S)-malate:NAD+ oxidoreductase, EC 1.1.1.299, 1.1.1.37, 1.1.1.38
   H(+) + NADH(2-) + oxaloacetate ⇌ NAD(+) + (S)-malate  (intracellular)
   Genes: MetaCyc_GC0J_538_MONOMER
   KEGG R00342

13. (S)-malate hydro-lyase (fumarate-forming), EC 4.2.1.2
   H2O + fumarate(2-) ⇌ (S)-malate  (intracellular)
   KEGG R01082

14. acetaldehyde:NAD+ oxidoreductase (CoA-acetylating), EC 1.2.1.10
   H(+) + NADH(2-) + acetyl-CoA(4-) ⇌ CoA + acetaldehyde + NAD(+)  (intracellular)
   KEGG R00228

15. ATP:pyruvate 2-O-phosphotransferase, EC 2.7.1.40
   pyruvate + ATP ⇌ H(+) + ADP + phosphoenolpyruvate  (intracellular)
   Genes: MAGa1480 or MetaCyc_GC0J_149_MONOMER
   KEGG R00200

16. NTP:pyruvate O2-phosphotransferase, EC 2.7.1.40
   pyruvate + ribonucleoside triphosphate ⇌ ribonucleoside diphosphate + phosphoenolpyruvate  (intracellular)
   Genes: MAGa1480
   KEGG R02320

17. ATP:pyruvate,water phosphotransferase, EC 2.7.9.2
   H2O + pyruvate + ATP ⇌ 2 H(+) + AMP + phosphoenolpyruvate + phosphate  (intracellular)
   Genes: MAGa1480
   KEGG R00199

18. Acetyl-CoA:formate C-acetyltransferase, EC 1.97.1.4, 2.3.1.54
   CoA + pyruvate ⇌ acetyl-CoA(4-) + formate  (intracellular)
   Genes: MAGa1000 or MAGa1010 or MAGa1030 or MAGa1040
   KEGG R00212

19. ATP:acetate phosphotransferase, EC 2.7.2.1, 2.7.2.15
   acetyl phosphate(2-) + ADP ⇌ acetate + ATP  (intracellular)
   Genes: MAGa1440 or MAGa5400 or MetaCyc_GC0J_145_MONOMER or MetaCyc_GC0J_541_MONOMER
   KEGG R00315

20. diphosphate:acetate phosphotransferase, EC 2.7.2.12
   acetyl phosphate(2-) + phosphate ⇌ diphosphate(3-) + acetate  (intracellular)
   Genes: MAGa1440 or MAGa5400
   KEGG R00320

Genes: MAGa1000, MAGa1010, MAGa1030, MAGa1040, MetaCyc_GC0J_100_MONOMER, MetaCyc_GC0J_101_MONOMER, MAGa5370, MetaCyc_GC0J_538_MONOMER, MAGa1480, MetaCyc_GC0J_149_MONOMER, MAGa1430, MAGa5390, MetaCyc_GC0J_144_MONOMER, MAGa1440, MAGa5400, MetaCyc_GC0J_145_MONOMER, MetaCyc_GC0J_541_MONOMER, MAGa1530, MetaCyc_GC0J_154_MONOMER